Selenocompound metabolism in Gardnerella vaginalis
Subsystem of 2702.501 (emmamglass/bacterialvaginosis_interactions), a genome-scale metabolic model of Gardnerella vaginalis. It holds 4 reactions and 10 genes.
The model file names no subsystems; reactions are grouped by the subsystem or pathway that their identifiers have in BiGG, VMH, KEGG or MetaCyc, so a group may be only a fragment of its pathway.
Gene identifiers with a prefix, such as pmob:HG718_01310, appear to be sequence matches in KEGG and can belong to other species.

reaction | equation | compartment | EC | gene rule | PMID
rxn23129_c: ATP:selenate adenylyltransferase | Selenate + ATP ⇌ PPi + Adenylylselenate | cytosol | 2.7.7.4 | pmob:HG718_01310 or abq:ABAZ39_06030 or rpd:RPD_1153 or gak:X907_0578 | -
rxn16206_c: 5-methyltetrahydropteroyltri-L-glutamate:L-selenohomocysteine Se-methyltransferase | Selenohomocysteine + 5-Methyltetrahydropteroyltri-L-glutamate ⇌ Selenomethionine + Tetrahydropteroyltri-L-glutamate | cytosol | 2.1.1.13, 2.1.1.14 | gva:HMPREF0424_0934 or daa:AKL17_2636 | -
rxn32752_c: Hydrogen selenide:NADP+ oxidoreductase | Selenite + 3 NADPH + 4 H+ ⇌ Selenide + 3 H2O + 3 NADP | cytosol | 1.8.1.-, 1.8.1.9 | pto:PTO0734 or gva:HMPREF0424_0054 or fll:EI427_00450 or mter:4434518_02166 | -
rxn16213_c: methaneselenol:NADP+ oxidoreductase | Methylselenic acid + 2 NADPH + 3 H+ ⇌ Methaneselenol + 2 H2O + 2 NADP | cytosol | 1.8.1.9 | pto:PTO0734 or gva:HMPREF0424_0054 or fll:EI427_00450 or mter:4434518_02166 | -